Citrate cycle (TCA cycle) in an organism or community that the file does not name
Subsystem of bin36.fa_assembly.RAST.mdl (vicru93/Community-scale-metabolic-modelling-in-AD), a genome-scale metabolic model of an organism or community that the file does not name. It holds 7 reactions and 18 genes.
The model file names no subsystems; reactions are grouped by the subsystem or pathway that their identifiers have in BiGG, VMH, KEGG or MetaCyc, so a group may be only a fragment of its pathway.

reaction | equation | compartment | EC | gene rule | PMID
rxn00250_c0: Pyruvate:carbon-dioxide ligase (ADP-forming) | ATP + Pyruvate + H2CO3 ⇌ ADP + Phosphate + Oxaloacetate + H+ | cytosol | 6.4.1.1 | bin36.fa_assembly.RAST.CDS.1105 and bin36.fa_assembly.RAST.CDS.1113_mRNA and bin36.fa_assembly.RAST.CDS.1105_mRNA and bin36.fa_assembly.RAST.CDS.1113 | -
rxn00256_c0: acetyl-CoA:oxaloacetate C-acetyltransferase (thioester-hydrolysing) | H2O + Acetyl-CoA + Oxaloacetate → CoA + H+ + Citrate | cytosol | 2.3.3.1, 2.3.3.16, 2.3.3.3, 4.1.3.7 | bin36.fa_assembly.RAST.CDS.474_mRNA and bin36.fa_assembly.RAST.CDS.474 | -
rxn00974_c0: citrate hydro-lyase (cis-aconitate-forming) | Citrate ⇌ H2O + cis-Aconitate | cytosol | 4.2.1.3, 4.2.1.4 | bin36.fa_assembly.RAST.CDS.1201_mRNA and bin36.fa_assembly.RAST.CDS.1201 | -
rxn01388_c0: isocitrate hydro-lyase (cis-aconitate-forming) | Isocitrate ⇌ H2O + cis-Aconitate | cytosol | 4.2.1.3 | bin36.fa_assembly.RAST.CDS.1201_mRNA and bin36.fa_assembly.RAST.CDS.1201 | -
rxn00285_c0: Succinate:CoA ligase (ADP-forming) | ATP + CoA + Succinate ⇌ ADP + Phosphate + Succinyl-CoA | cytosol | 6.2.1.5 | bin36.fa_assembly.RAST.CDS.1103_mRNA and bin36.fa_assembly.RAST.CDS.1102_mRNA and bin36.fa_assembly.RAST.CDS.1103 and bin36.fa_assembly.RAST.CDS.1102 | -
rxn00799_c0: (S)-malate hydro-lyase (fumarate-forming) | L-Malate ⇌ H2O + Fumarate | cytosol | 4.2.1.2 | bin36.fa_assembly.RAST.CDS.362_mRNA and bin36.fa_assembly.RAST.CDS.362 | -
rxn14048_c0: 2-oxoglutarate:ferredoxin oxidoreductase (decarboxylating) | CoA + 2-Oxoglutarate + 2 Oxidizedferredoxin → CO2 + H+ + Succinyl-CoA + 2 Reducedferredoxin | cytosol | 1.2.7.3 | bin36.fa_assembly.RAST.CDS.1600 and bin36.fa_assembly.RAST.CDS.1603 and bin36.fa_assembly.RAST.CDS.1601 and bin36.fa_assembly.RAST.CDS.1602 | -

Genes: bin36.fa_assembly.RAST.CDS.1105, bin36.fa_assembly.RAST.CDS.1113_mRNA, bin36.fa_assembly.RAST.CDS.1105_mRNA, bin36.fa_assembly.RAST.CDS.1113, bin36.fa_assembly.RAST.CDS.1103_mRNA, bin36.fa_assembly.RAST.CDS.1102_mRNA, bin36.fa_assembly.RAST.CDS.1103, bin36.fa_assembly.RAST.CDS.1102, bin36.fa_assembly.RAST.CDS.362_mRNA, bin36.fa_assembly.RAST.CDS.362, bin36.fa_assembly.RAST.CDS.1201_mRNA, bin36.fa_assembly.RAST.CDS.1201, bin36.fa_assembly.RAST.CDS.474_mRNA, bin36.fa_assembly.RAST.CDS.474, bin36.fa_assembly.RAST.CDS.1600, bin36.fa_assembly.RAST.CDS.1603, bin36.fa_assembly.RAST.CDS.1601, bin36.fa_assembly.RAST.CDS.1602